Fatty acid synthesis in Escherichia coli KTE117
Subsystem of AGORA2 Escherichia coli KTE117, a genome-scale metabolic model of Escherichia coli KTE117, version 2.01. It holds 132 reactions and 12 genes.

1. 10-methyl-trans-undec-2-enoyl-ACPNAD+ oxidoreductase (A-specific) (EAR10M11x), EC 1.3.1.9
   10-methyl-trans-undec-2-enoyl-ACP + proton + Nicotinamide adenine dinucleotide - reduced -> 10-methyl-undecanoyl-ACP + Nicotinamide adenine dinucleotide  (cytosol)
   Genes: WIG_RS15625

2. 10-methyl-undecanoyl-ACPmalonyl-[acyl-carrier-protein] C-acyltransferase (decarboxylating) (3OAS10M11), EC 2.3.1.41
   10-methyl-undecanoyl-ACP + proton + Malonyl-[acyl-carrier protein] -> 12-methyl-3-oxo-tridecanoyl-ACP + acyl carrier protein + Carbon dioxide  (cytosol)
   Genes: WIG_RS16535 and WIG_RS16515

3. 12-methyl-3-oxo-tridecanoyl-ACPNADP+ oxidoreductase (3OAR12M13), EC 1.1.1.100
   12-methyl-3-oxo-tridecanoyl-ACP + proton + Nicotinamide adenine dinucleotide phosphate - reduced <-> 12-methyl-3-hydroxy-tridecanoyl-ACP + Nicotinamide adenine dinucleotide phosphate  (cytosol)
   Genes: WIG_RS16525

4. Fatty-acyl-ACP synthase (n-C14:0ACP), reversed (FAS140ACPrev)
   acyl carrier protein + Carbon dioxide + Water + Myristoyl-ACP (n-C14:0ACP) + 2 Nicotinamide adenine dinucleotide phosphate -> Dodecanoyl-ACP (n-C12:0ACP) + 3 proton + Malonyl-[acyl-carrier protein] + 2 Nicotinamide adenine dinucleotide phosphate - reduced  (cytosol)

5. 3-oxoacyl-[acyl-carrier-protein] synthase (n-C14:0) (3OAS140), EC 2.3.1.41
   Dodecanoyl-ACP (n-C12:0ACP) + proton + Malonyl-[acyl-carrier protein] -> 3-Oxotetradecanoyl-[acyl-carrier protein] + acyl carrier protein + Carbon dioxide  (cytosol)
   Genes: (WIG_RS16515 and WIG_RS16535) or WIG_RS10235

6. 3-oxoacyl-[acyl-carrier-protein] reductase (n-C14:0) (3OAR140), EC 1.1.1.100
   3-Oxotetradecanoyl-[acyl-carrier protein] + proton + Nicotinamide adenine dinucleotide phosphate - reduced <-> (R)-3-Hydroxytetradecanoyl-[acyl-carrier protein] + Nicotinamide adenine dinucleotide phosphate  (cytosol)
   Genes: WIG_RS16525

7. 3-hydroxyacyl-[acyl-carrier-protein] dehydratase (n-C14:0) (3HAD140), EC 4.2.1.59
   (R)-3-Hydroxytetradecanoyl-[acyl-carrier protein] -> Water + trans-Tetradec-2-enoyl-[acyl-carrier protein]  (cytosol)

8. enoyl-[acyl-carrier-protein] reductase (NADH) (n-C14:0) (EAR140x), EC 1.3.1.9
   proton + Nicotinamide adenine dinucleotide - reduced + trans-Tetradec-2-enoyl-[acyl-carrier protein] -> Myristoyl-ACP (n-C14:0ACP) + Nicotinamide adenine dinucleotide  (cytosol)
   Genes: WIG_RS15625

9. 3-oxoacyl-[acyl-carrier-protein] synthase (n-C16:0) (3OAS160), EC 2.3.1.41
   proton + Malonyl-[acyl-carrier protein] + Myristoyl-ACP (n-C14:0ACP) -> 3-Oxohexadecanoyl-[acyl-carrier protein] + acyl carrier protein + Carbon dioxide  (cytosol)
   Genes: (WIG_RS16535 and WIG_RS16515) or WIG_RS10235

10. 3-oxoacyl-[acyl-carrier-protein] reductase (n-C16:0) (3OAR160), EC 1.1.1.100
   3-Oxohexadecanoyl-[acyl-carrier protein] + proton + Nicotinamide adenine dinucleotide phosphate - reduced <-> R-3-hydroxypalmitoyl-[acyl-carrier protein] + Nicotinamide adenine dinucleotide phosphate  (cytosol)
   Genes: WIG_RS16525

11. 3-hydroxyacyl-[acyl-carrier-protein] dehydratase (n-C16:0) (3HAD160), EC 4.2.1.59
   R-3-hydroxypalmitoyl-[acyl-carrier protein] -> Water + trans-Hexadec-2-enoyl-[acyl-carrier protein]  (cytosol)

12. enoyl-[acyl-carrier-protein] reductase (NADH) (n-C16:0) (EAR160x), EC 1.3.1.9
   proton + Nicotinamide adenine dinucleotide - reduced + trans-Hexadec-2-enoyl-[acyl-carrier protein] -> Nicotinamide adenine dinucleotide + Palmitoyl-ACP (n-C16:0ACP)  (cytosol)
   Genes: WIG_RS15625

13. 3-oxoacyl-[acyl-carrier-protein] synthase (n-C18:0) (3OAS180), EC 2.3.1.41
   proton + Malonyl-[acyl-carrier protein] + Palmitoyl-ACP (n-C16:0ACP) -> 3-Oxooctadecanoyl-[acyl-carrier protein] + acyl carrier protein + Carbon dioxide  (cytosol)
   Genes: WIG_RS16515 and WIG_RS16535

14. 3-oxoacyl-[acyl-carrier-protein] reductase (n-C18:0) (3OAR180), EC 1.1.1.100
   3-Oxooctadecanoyl-[acyl-carrier protein] + proton + Nicotinamide adenine dinucleotide phosphate - reduced <-> (R)-3-Hydroxyoctadecanoyl-[acyl-carrier protein] + Nicotinamide adenine dinucleotide phosphate  (cytosol)
   Genes: WIG_RS16525

15. 3-hydroxyacyl-[acyl-carrier-protein] dehydratase (n-C18:0) (3HAD180), EC 4.2.1.59
   (R)-3-Hydroxyoctadecanoyl-[acyl-carrier protein] -> Water + trans-octadec-2-enoyl-[acyl-carrier protein]  (cytosol)

16. enoyl-[acyl-carrier-protein] reductase (NADH) (n-C18:0) (EAR180x), EC 1.3.1.9
   proton + Nicotinamide adenine dinucleotide - reduced + trans-octadec-2-enoyl-[acyl-carrier protein] -> Nicotinamide adenine dinucleotide + Octadecanoyl-ACP (n-C18:0ACP)  (cytosol)
   Genes: WIG_RS15625

17. 3-oxoacyl-[acyl-carrier-protein] synthase (n-C10:0) (3OAS100), EC 2.3.1.41
   proton + Malonyl-[acyl-carrier protein] + Octanoyl-ACP (n-C8:0ACP) -> 3-Oxodecanoyl-[acyl-carrier protein] + acyl carrier protein + Carbon dioxide  (cytosol)
   Genes: (WIG_RS16535 and WIG_RS16515) or WIG_RS10235

18. 3-oxoacyl-[acyl-carrier-protein] reductase (n-C10:0) (3OAR100), EC 1.1.1.100
   3-Oxodecanoyl-[acyl-carrier protein] + proton + Nicotinamide adenine dinucleotide phosphate - reduced <-> (R)-3-Hydroxydecanoyl-[acyl-carrier protein] + Nicotinamide adenine dinucleotide phosphate  (cytosol)
   Genes: WIG_RS16525

19. 3-hydroxyacyl-[acyl-carrier-protein] dehydratase (n-C10:0) (3HAD100), EC 4.2.1.59
   (R)-3-Hydroxydecanoyl-[acyl-carrier protein] -> Water + trans-Dec-2-enoyl-[acyl-carrier protein]  (cytosol)

20. enoyl-[acyl-carrier-protein] reductase (NADH) (n-C10:0) (EAR100x), EC 1.3.1.9
   proton + Nicotinamide adenine dinucleotide - reduced + trans-Dec-2-enoyl-[acyl-carrier protein] -> Decanoyl-ACP (n-C10:0ACP) + Nicotinamide adenine dinucleotide  (cytosol)
   Genes: WIG_RS15625

21. 3-oxoacyl-[acyl-carrier-protein] synthase (n-C12:0) (3OAS120), EC 2.3.1.41
   Decanoyl-ACP (n-C10:0ACP) + proton + Malonyl-[acyl-carrier protein] -> 3-Oxododecanoyl-[acyl-carrier protein] + acyl carrier protein + Carbon dioxide  (cytosol)
   Genes: (WIG_RS16535 and WIG_RS16515) or WIG_RS10235

22. 3-oxoacyl-[acyl-carrier-protein] reductase (n-C12:0) (3OAR120), EC 1.1.1.100
   3-Oxododecanoyl-[acyl-carrier protein] + proton + Nicotinamide adenine dinucleotide phosphate - reduced <-> (R)-3-Hydroxydodecanoyl-[acyl-carrier protein] + Nicotinamide adenine dinucleotide phosphate  (cytosol)
   Genes: WIG_RS16525

23. 3-hydroxyacyl-[acyl-carrier-protein] dehydratase (n-C12:0) (3HAD120), EC 4.2.1.59
   (R)-3-Hydroxydodecanoyl-[acyl-carrier protein] -> Water + trans-Dodec-2-enoyl-[acyl-carrier protein]  (cytosol)

24. enoyl-[acyl-carrier-protein] reductase (NADH) (n-C12:0) (EAR120x), EC 1.3.1.9
   proton + Nicotinamide adenine dinucleotide - reduced + trans-Dodec-2-enoyl-[acyl-carrier protein] -> Dodecanoyl-ACP (n-C12:0ACP) + Nicotinamide adenine dinucleotide  (cytosol)
   Genes: WIG_RS15625

25. 10-methyl-dodecanoyl-ACPmalonyl-[acyl-carrier-protein] C-acyltransferase (decarboxylating) (3OAS10M12), EC 2.3.1.41
   10-methyl-dodecanoyl-ACP + proton + Malonyl-[acyl-carrier protein] -> 12-methyl-3-oxo-tetra-decanoyl-ACP + acyl carrier protein + Carbon dioxide  (cytosol)
   Genes: WIG_RS16535 and WIG_RS16515

26. 12-methyl-3-oxo-tetra-decanoyl-ACPNADP+ oxidoreductase (3OAR12M14), EC 1.1.1.100
   12-methyl-3-oxo-tetra-decanoyl-ACP + proton + Nicotinamide adenine dinucleotide phosphate - reduced <-> 12-methyl-3-hydroxy-tetra-decanoyl-ACP + Nicotinamide adenine dinucleotide phosphate  (cytosol)
   Genes: WIG_RS16525

27. 12-methyl-3-hydroxy-tetra-decanoyl-ACP hydro-lyase (3HAD12M14), EC 4.2.1.59
   12-methyl-3-hydroxy-tetra-decanoyl-ACP -> 12-methyl-trans-tetra-dec-2-enoyl-ACP + Water  (cytosol)

28. 12-methyl-trans-tetra-dec-2-enoyl-ACPNAD+ oxidoreductase (A-specific) (EAR12M14x), EC 1.3.1.9
   12-methyl-trans-tetra-dec-2-enoyl-ACP + proton + Nicotinamide adenine dinucleotide - reduced -> 12-methyl-tetra-decanoyl-ACP + Nicotinamide adenine dinucleotide  (cytosol)
   Genes: WIG_RS15625

29. 12-methyl-tetra-decanoyl-ACPmalonyl-[acyl-carrier-protein] C-acyltransferase (decarboxylating) (3OAS12M14), EC 2.3.1.41
   12-methyl-tetra-decanoyl-ACP + proton + Malonyl-[acyl-carrier protein] -> 14-methyl-3-oxo-hexa-decanoyl-ACP + acyl carrier protein + Carbon dioxide  (cytosol)
   Genes: WIG_RS16535 and WIG_RS16515

30. 14-methyl-3-oxo-hexa-decanoyl-ACPNADP+ oxidoreductase (3OAR14M16), EC 1.1.1.100
   14-methyl-3-oxo-hexa-decanoyl-ACP + proton + Nicotinamide adenine dinucleotide phosphate - reduced <-> 14-methyl-3-hydroxy-hexa-decanoyl-ACP + Nicotinamide adenine dinucleotide phosphate  (cytosol)
   Genes: WIG_RS16525

31. 14-methyl-3-hydroxy-hexa-decanoyl-ACP hydro-lyase (3HAD14M16), EC 4.2.1.59
   14-methyl-3-hydroxy-hexa-decanoyl-ACP -> 14-methyl-trans-hexa-dec-2-enoyl-ACP + Water  (cytosol)

32. 14-methyl-trans-hexa-dec-2-enoyl-ACPNAD+ oxidoreductase (A-specific) (EAR14M16x), EC 1.3.1.9
   14-methyl-trans-hexa-dec-2-enoyl-ACP + proton + Nicotinamide adenine dinucleotide - reduced -> 14-methyl-hexa-decanoyl-ACP + Nicotinamide adenine dinucleotide  (cytosol)
   Genes: WIG_RS15625

33. 11-methyl-dodecanoyl-ACPmalonyl-[acyl-carrier-protein] C-acyltransferase (decarboxylating) (3OAS11M12), EC 2.3.1.41
   11-methyl-dodecanoyl-ACP + proton + Malonyl-[acyl-carrier protein] -> 13-methyl-3-oxo-tetra-decanoyl-ACP + acyl carrier protein + Carbon dioxide  (cytosol)
   Genes: WIG_RS16535 and WIG_RS16515

34. 13-methyl-3-oxo-tetra-decanoyl-ACPNADP+ oxidoreductase (3OAR13M14), EC 1.1.1.100
   13-methyl-3-oxo-tetra-decanoyl-ACP + proton + Nicotinamide adenine dinucleotide phosphate - reduced <-> 13-methyl-3-hydroxy-tetra-decanoyl-ACP + Nicotinamide adenine dinucleotide phosphate  (cytosol)
   Genes: WIG_RS16525

35. 13-methyl-3-hydroxy-tetra-decanoyl-ACP hydro-lyase (3HAD13M14), EC 4.2.1.59
   13-methyl-3-hydroxy-tetra-decanoyl-ACP -> 13-methyl-trans-tetra-dec-2-enoyl-ACP + Water  (cytosol)

36. 13-methyl-trans-tetra-dec-2-enoyl-ACPNAD+ oxidoreductase (A-specific) (EAR13M14x), EC 1.3.1.9
   13-methyl-trans-tetra-dec-2-enoyl-ACP + proton + Nicotinamide adenine dinucleotide - reduced -> 13-methyl-tetra-decanoyl-ACP + Nicotinamide adenine dinucleotide  (cytosol)
   Genes: WIG_RS15625

37. 13-methyl-tetra-decanoyl-ACPmalonyl-[acyl-carrier-protein] C-acyltransferase (decarboxylating) (3OAS13M14), EC 2.3.1.41
   13-methyl-tetra-decanoyl-ACP + proton + Malonyl-[acyl-carrier protein] -> 15-methyl-3-oxo-hexa-decanoyl-ACP + acyl carrier protein + Carbon dioxide  (cytosol)
   Genes: WIG_RS16515 and WIG_RS16535

38. 15-methyl-3-oxo-hexa-decanoyl-ACPNADP+ oxidoreductase (3OAR15M16), EC 1.1.1.100
   15-methyl-3-oxo-hexa-decanoyl-ACP + proton + Nicotinamide adenine dinucleotide phosphate - reduced <-> 15-methyl-3-hydroxy-hexa-decanoyl-ACP + Nicotinamide adenine dinucleotide phosphate  (cytosol)
   Genes: WIG_RS16525

39. 15-methyl-3-hydroxy-hexa-decanoyl-ACP hydro-lyase (3HAD15M16), EC 4.2.1.59
   15-methyl-3-hydroxy-hexa-decanoyl-ACP -> 15-methyl-trans-hexa-dec-2-enoyl-ACP + Water  (cytosol)

40. 15-methyl-trans-hexa-dec-2-enoyl-ACPNAD+ oxidoreductase (A-specific) (EAR15M16x), EC 1.3.1.9
   15-methyl-trans-hexa-dec-2-enoyl-ACP + proton + Nicotinamide adenine dinucleotide - reduced -> 15-methyl-hexa-decanoyl-ACP + Nicotinamide adenine dinucleotide  (cytosol)
   Genes: WIG_RS15625

41. 12-methyl-tridecanoyl-ACPmalonyl-[acyl-carrier-protein] C-acyltransferase (decarboxylating) (3OAS12M13), EC 2.3.1.41
   12-methyl-tridecanoyl-ACP + proton + Malonyl-[acyl-carrier protein] -> 14-methyl-3-oxo-pentadecanoyl-ACP + acyl carrier protein + Carbon dioxide  (cytosol)
   Genes: WIG_RS16535 and WIG_RS16515

42. 14-methyl-3-oxo-pentadecanoyl-ACPNADP+ oxidoreductase (3OAR14M15), EC 1.1.1.100
   14-methyl-3-oxo-pentadecanoyl-ACP + proton + Nicotinamide adenine dinucleotide phosphate - reduced <-> 14-methyl-3-hydroxy-pentadecanoyl-ACP + Nicotinamide adenine dinucleotide phosphate  (cytosol)
   Genes: WIG_RS16525

43. 2-methylpropionyl-ACPmalonyl-[acyl-carrier-protein] C-acyltransferase (decarboxylating) (3OAS2M3), EC 2.3.1.41
   2-methylpropionyl-ACP,isobutyryl-ACP + proton + Malonyl-[acyl-carrier protein] -> 4-methyl-3-oxo-pentanoyl-ACP + acyl carrier protein + Carbon dioxide  (cytosol)
   Genes: WIG_RS16535 and WIG_RS16515

44. 4-methyl-3-oxo-pentanoyl-ACPNADP+ oxidoreductase (3OAR4M5), EC 1.1.1.100
   4-methyl-3-oxo-pentanoyl-ACP + proton + Nicotinamide adenine dinucleotide phosphate - reduced <-> 4-methyl-3-hydroxy-pentanoyl-ACP + Nicotinamide adenine dinucleotide phosphate  (cytosol)
   Genes: WIG_RS16525

45. 3-methylbutanoyl-ACPmalonyl-[acyl-carrier-protein] C-acyltransferase (decarboxylating) (3OAS3M4), EC 2.3.1.41
   3-methylbutanoyl-ACP,isovaleryl-ACP + proton + Malonyl-[acyl-carrier protein] -> 5-methyl-3-oxo-hexanoyl-ACP + acyl carrier protein + Carbon dioxide  (cytosol)
   Genes: WIG_RS16535 and WIG_RS16515

46. 5-methyl-3-oxo-hexanoyl-ACPNADP+ oxidoreductase (3OAR5M6), EC 1.1.1.100
   5-methyl-3-oxo-hexanoyl-ACP + proton + Nicotinamide adenine dinucleotide phosphate - reduced <-> 5-methyl-3-hydroxy-hexanoyl-ACP + Nicotinamide adenine dinucleotide phosphate  (cytosol)
   Genes: WIG_RS16525

47. 5-methyl-3-hydroxy-hexanoyl-ACP hydro-lyase (3HAD5M6), EC 4.2.1.59
   5-methyl-3-hydroxy-hexanoyl-ACP -> 5-methyl-trans-hex-2-enoyl-ACP + Water  (cytosol)

48. 5-methyl-trans-hex-2-enoyl-ACPNAD+ oxidoreductase (A-specific) (EAR5M6x), EC 1.3.1.9
   5-methyl-trans-hex-2-enoyl-ACP + proton + Nicotinamide adenine dinucleotide - reduced -> 5-methyl-hexanoyl-ACP + Nicotinamide adenine dinucleotide  (cytosol)
   Genes: WIG_RS15625

49. 5-methyl-hexanoyl-ACPmalonyl-[acyl-carrier-protein] C-acyltransferase (decarboxylating) (3OAS5M6), EC 2.3.1.41
   5-methyl-hexanoyl-ACP + proton + Malonyl-[acyl-carrier protein] -> 7-methyl-3-oxo-octanoyl-ACP + acyl carrier protein + Carbon dioxide  (cytosol)
   Genes: WIG_RS16535 and WIG_RS16515

50. 7-methyl-3-oxo-octanoyl-ACPNADP+ oxidoreductase (3OAR7M8), EC 1.1.1.100
   7-methyl-3-oxo-octanoyl-ACP + proton + Nicotinamide adenine dinucleotide phosphate - reduced <-> 7-methyl-3-hydroxy-octanoyl-ACP + Nicotinamide adenine dinucleotide phosphate  (cytosol)
   Genes: WIG_RS16525

51. 7-methyl-3-hydroxy-octanoyl-ACP hydro-lyase (3HAD7M8), EC 4.2.1.59
   7-methyl-3-hydroxy-octanoyl-ACP -> 7-methyl-trans-oct-2-enoyl-ACP + Water  (cytosol)

52. 7-methyl-trans-oct-2-enoyl-ACPNAD+ oxidoreductase (A-specific) (EAR7M8x), EC 1.3.1.9
   7-methyl-trans-oct-2-enoyl-ACP + proton + Nicotinamide adenine dinucleotide - reduced -> 7-methyl-octanoyl-ACP + Nicotinamide adenine dinucleotide  (cytosol)
   Genes: WIG_RS15625

53. 7-methyl-octanoyl-ACPmalonyl-[acyl-carrier-protein] C-acyltransferase (decarboxylating) (3OAS7M8), EC 2.3.1.41
   7-methyl-octanoyl-ACP + proton + Malonyl-[acyl-carrier protein] -> 9-methyl-3-oxo-decanoyl-ACP + acyl carrier protein + Carbon dioxide  (cytosol)
   Genes: WIG_RS16535 and WIG_RS16515

54. 9-methyl-3-oxo-decanoyl-ACPNADP+ oxidoreductase (3OAR9M10), EC 1.1.1.100
   9-methyl-3-oxo-decanoyl-ACP + proton + Nicotinamide adenine dinucleotide phosphate - reduced <-> 9-methyl-3-hydroxy-decanoyl-ACP + Nicotinamide adenine dinucleotide phosphate  (cytosol)
   Genes: WIG_RS16525

55. 9-methyl-3-hydroxy-decanoyl-ACP hydro-lyase (3HAD9M10), EC 4.2.1.59
   9-methyl-3-hydroxy-decanoyl-ACP -> 9-methyl-trans-dec-2-enoyl-ACP + Water  (cytosol)

56. 9-methyl-trans-dec-2-enoyl-ACPNAD+ oxidoreductase (A-specific) (EAR9M10x), EC 1.3.1.9
   9-methyl-trans-dec-2-enoyl-ACP + proton + Nicotinamide adenine dinucleotide - reduced -> 9-methyl-decanoyl-ACP + Nicotinamide adenine dinucleotide  (cytosol)
   Genes: WIG_RS15625

57. 9-methyl-decanoyl-ACPmalonyl-[acyl-carrier-protein] C-acyltransferase (decarboxylating) (3OAS9M10), EC 2.3.1.41
   9-methyl-decanoyl-ACP + proton + Malonyl-[acyl-carrier protein] -> 11-methyl-3-oxo-dodecanoyl-ACP + acyl carrier protein + Carbon dioxide  (cytosol)
   Genes: WIG_RS16535 and WIG_RS16515

58. 11-methyl-3-oxo-dodecanoyl-ACPNADP+ oxidoreductase (3OAR11M12), EC 1.1.1.100
   11-methyl-3-oxo-dodecanoyl-ACP + proton + Nicotinamide adenine dinucleotide phosphate - reduced <-> 11-methyl-3-hydroxy-dodecanoyl-ACP + Nicotinamide adenine dinucleotide phosphate  (cytosol)
   Genes: WIG_RS16525

59. 11-methyl-3-hydroxy-dodecanoyl-ACP hydro-lyase (3HAD11M12), EC 4.2.1.59
   11-methyl-3-hydroxy-dodecanoyl-ACP -> 11-methyl-trans-dodec-2-enoyl-ACP + Water  (cytosol)

60. 11-methyl-trans-dodec-2-enoyl-ACPNAD+ oxidoreductase (A-specific) (EAR11M12x), EC 1.3.1.9
   11-methyl-trans-dodec-2-enoyl-ACP + proton + Nicotinamide adenine dinucleotide - reduced -> 11-methyl-dodecanoyl-ACP + Nicotinamide adenine dinucleotide  (cytosol)
   Genes: WIG_RS15625

61. 4-methyl-3-oxo-hexanoyl-ACPmalonyl-[acyl-carrier-protein] C-acyltransferase (decarboxylating) (3OAS4M3O6), EC 2.3.1.41
   2-methylbutanoyl-ACP,2-methylbutyryl-ACP + proton + Malonyl-[acyl-carrier protein] -> 4-methyl-3-oxo-hexanoyl-ACP + acyl carrier protein + Carbon dioxide  (cytosol)
   Genes: WIG_RS16515 and WIG_RS16535

62. 4-methyl-3-oxo-hexanoyl-ACPNADP+ oxidoreductase (3OAR4M6), EC 1.1.1.100
   4-methyl-3-oxo-hexanoyl-ACP + proton + Nicotinamide adenine dinucleotide phosphate - reduced <-> 4-methyl-3-hydroxy-hexanoyl-ACP + Nicotinamide adenine dinucleotide phosphate  (cytosol)
   Genes: WIG_RS16525

63. 4-methyl-3-hydroxy-hexanoyl-ACP hydro-lyase (3HAD4M6), EC 4.2.1.59
   4-methyl-3-hydroxy-hexanoyl-ACP -> 4-methyl-trans-hex-2-enoyl-ACP + Water  (cytosol)

64. 4-methyl-trans-hex-2-enoyl-ACPNAD+ oxidoreductase (A-specific) (EAR4M6x), EC 1.3.1.9
   4-methyl-trans-hex-2-enoyl-ACP + proton + Nicotinamide adenine dinucleotide - reduced -> 4-methyl-hexanoyl-ACP + Nicotinamide adenine dinucleotide  (cytosol)
   Genes: WIG_RS15625

65. 4-methyl-hexanoyl-ACPmalonyl-[acyl-carrier-protein] C-acyltransferase (decarboxylating) (3OAS4M6), EC 2.3.1.41
   4-methyl-hexanoyl-ACP + proton + Malonyl-[acyl-carrier protein] -> 6-methyl-3-oxo-octanoyl-ACP + acyl carrier protein + Carbon dioxide  (cytosol)
   Genes: WIG_RS16535 and WIG_RS16515

66. 6-methyl-3-oxo-octanoyl-ACPNADP+ oxidoreductase (3OAR6M8), EC 1.1.1.100
   6-methyl-3-oxo-octanoyl-ACP + proton + Nicotinamide adenine dinucleotide phosphate - reduced <-> 6-methyl-3-hydroxy-octanoyl-ACP + Nicotinamide adenine dinucleotide phosphate  (cytosol)
   Genes: WIG_RS16525

67. 6-methyl-3-hydroxy-octanoyl-ACP hydro-lyase (3HAD6M8), EC 4.2.1.59
   6-methyl-3-hydroxy-octanoyl-ACP -> 6-methyl-trans-oct-2-enoyl-ACP + Water  (cytosol)

68. 6-methyl-trans-oct-2-enoyl-ACPNAD+ oxidoreductase (A-specific) (EAR6M8x), EC 1.3.1.9
   6-methyl-trans-oct-2-enoyl-ACP + proton + Nicotinamide adenine dinucleotide - reduced -> 6-methyl-octanoyl-ACP + Nicotinamide adenine dinucleotide  (cytosol)
   Genes: WIG_RS15625

69. 6-methyl-octanoyl-ACPmalonyl-[acyl-carrier-protein] C-acyltransferase (decarboxylating) (3OAS6M8), EC 2.3.1.41
   6-methyl-octanoyl-ACP + proton + Malonyl-[acyl-carrier protein] -> 8-methyl-3-oxo-decanoyl-ACP + acyl carrier protein + Carbon dioxide  (cytosol)
   Genes: WIG_RS16535 and WIG_RS16515

70. 8-methyl-3-oxo-decanoyl-ACPNADP+ oxidoreductase (3OAR8M10), EC 1.1.1.100
   8-methyl-3-oxo-decanoyl-ACP + proton + Nicotinamide adenine dinucleotide phosphate - reduced <-> 8-methyl-3-hydroxy-decanoyl-ACP + Nicotinamide adenine dinucleotide phosphate  (cytosol)
   Genes: WIG_RS16525

71. 8-methyl-3-hydroxy-decanoyl-ACP hydro-lyase (3HAD8M10), EC 4.2.1.59
   8-methyl-3-hydroxy-decanoyl-ACP -> 8-methyl-trans-dec-2-enoyl-ACP + Water  (cytosol)

72. 8-methyl-trans-dec-2-enoyl-ACPNAD+ oxidoreductase (A-specific) (EAR8M10x), EC 1.3.1.9
   8-methyl-trans-dec-2-enoyl-ACP + proton + Nicotinamide adenine dinucleotide - reduced -> 8-methyl-decanoyl-ACP + Nicotinamide adenine dinucleotide  (cytosol)
   Genes: WIG_RS15625

73. 8-methyl-decanoyl-ACPmalonyl-[acyl-carrier-protein] C-acyltransferase (decarboxylating) (3OAS8M10), EC 2.3.1.41
   8-methyl-decanoyl-ACP + proton + Malonyl-[acyl-carrier protein] -> 10-methyl-3-oxo-dodecanoyl-ACP + acyl carrier protein + Carbon dioxide  (cytosol)
   Genes: WIG_RS16535 and WIG_RS16515

74. 10-methyl-3-oxo-dodecanoyl-ACPNADP+ oxidoreductase (3OAR10M12), EC 1.1.1.100
   10-methyl-3-oxo-dodecanoyl-ACP + proton + Nicotinamide adenine dinucleotide phosphate - reduced <-> 10-methyl-3-hydroxy-dodecanoyl-ACP + Nicotinamide adenine dinucleotide phosphate  (cytosol)
   Genes: WIG_RS16525

75. 10-methyl-3-hydroxy-dodecanoyl-ACP hydro-lyase (3HAD10M12), EC 4.2.1.59
   10-methyl-3-hydroxy-dodecanoyl-ACP -> 10-methyl-trans-dodec-2-enoyl-ACP + Water  (cytosol)

76. 10-methyl-trans-dodec-2-enoyl-ACPNAD+ oxidoreductase (A-specific) (EAR10M12x), EC 1.3.1.9
   10-methyl-trans-dodec-2-enoyl-ACP + proton + Nicotinamide adenine dinucleotide - reduced -> 10-methyl-dodecanoyl-ACP + Nicotinamide adenine dinucleotide  (cytosol)
   Genes: WIG_RS15625

77. 4-methyl-pentanoyl-ACPmalonyl-[acyl-carrier-protein] C-acyltransferase (decarboxylating) (3OAS4M5), EC 2.3.1.41
   4-methyl-pentanoyl-ACP + proton + Malonyl-[acyl-carrier protein] -> 6-methyl-3-oxo-heptanoyl-ACP + acyl carrier protein + Carbon dioxide  (cytosol)
   Genes: WIG_RS16535 and WIG_RS16515

78. 6-methyl-3-oxo-heptanoyl-ACPNADP+ oxidoreductase (3OAR6M7), EC 1.1.1.100
   6-methyl-3-oxo-heptanoyl-ACP + proton + Nicotinamide adenine dinucleotide phosphate - reduced <-> 6-methyl-3-hydroxy-heptanoyl-ACP + Nicotinamide adenine dinucleotide phosphate  (cytosol)
   Genes: WIG_RS16525

79. 3-oxoacyl-[acyl-carrier-protein] synthase (n-C6:0) (3OAS60), EC 2.3.1.41
   Butyryl-ACP (n-C4:0ACP) + proton + Malonyl-[acyl-carrier protein] -> 3-Oxohexanoyl-[acyl-carrier protein] + acyl carrier protein + Carbon dioxide  (cytosol)
   Genes: (WIG_RS16515 and WIG_RS16535) or WIG_RS10235

80. 3-oxoacyl-[acyl-carrier-protein] reductase (n-C6:0) (3OAR60), EC 1.1.1.100
   3-Oxohexanoyl-[acyl-carrier protein] + proton + Nicotinamide adenine dinucleotide phosphate - reduced <-> (R)-3-Hydroxyhexanoyl-[acyl-carrier protein] + Nicotinamide adenine dinucleotide phosphate  (cytosol)
   Genes: WIG_RS16525

81. 3-hydroxyacyl-[acyl-carrier-protein] dehydratase (n-C6:0) (3HAD60), EC 4.2.1.59
   (R)-3-Hydroxyhexanoyl-[acyl-carrier protein] -> Water + trans-Hex-2-enoyl-[acyl-carrier protein]  (cytosol)

82. enoyl-[acyl-carrier-protein] reductase (NADH) (n-C6:0) (EAR60x), EC 1.3.1.9
   proton + Nicotinamide adenine dinucleotide - reduced + trans-Hex-2-enoyl-[acyl-carrier protein] -> Hexanoyl-ACP (n-C6:0ACP) + Nicotinamide adenine dinucleotide  (cytosol)
   Genes: WIG_RS15625

83. 3-oxoacyl-[acyl-carrier-protein] synthase (n-C8:0) (3OAS80), EC 2.3.1.41
   proton + Hexanoyl-ACP (n-C6:0ACP) + Malonyl-[acyl-carrier protein] -> 3-Oxooctanoyl-[acyl-carrier protein] + acyl carrier protein + Carbon dioxide  (cytosol)
   Genes: (WIG_RS16515 and WIG_RS16535) or WIG_RS10235

84. 3-oxoacyl-[acyl-carrier-protein] reductase (n-C8:0) (3OAR80), EC 1.1.1.100
   3-Oxooctanoyl-[acyl-carrier protein] + proton + Nicotinamide adenine dinucleotide phosphate - reduced <-> (R)-3-Hydroxyoctanoyl-[acyl-carrier protein] + Nicotinamide adenine dinucleotide phosphate  (cytosol)
   Genes: WIG_RS16525

85. 3-hydroxyacyl-[acyl-carrier-protein] dehydratase (n-C8:0) (3HAD80), EC 4.2.1.59
   (R)-3-Hydroxyoctanoyl-[acyl-carrier protein] -> Water + trans-Oct-2-enoyl-[acyl-carrier protein]  (cytosol)

86. enoyl-[acyl-carrier-protein] reductase (NADH) (n-C8:0) (EAR80x), EC 1.3.1.9
   proton + Nicotinamide adenine dinucleotide - reduced + trans-Oct-2-enoyl-[acyl-carrier protein] -> Nicotinamide adenine dinucleotide + Octanoyl-ACP (n-C8:0ACP)  (cytosol)
   Genes: WIG_RS15625

87. 6-methyl-heptanoyl-ACPmalonyl-[acyl-carrier-protein] C-acyltransferase (decarboxylating) (3OAS6M7), EC 2.3.1.41
   6-methyl-heptanoyl-ACP + proton + Malonyl-[acyl-carrier protein] -> 8-methyl-3-oxo-nonanoyl-ACP + acyl carrier protein + Carbon dioxide  (cytosol)
   Genes: WIG_RS16515 and WIG_RS16535

88. 8-methyl-3-oxo-nonanoyl-ACPNADP+ oxidoreductase (3OAR8M9), EC 1.1.1.100
   8-methyl-3-oxo-nonanoyl-ACP + proton + Nicotinamide adenine dinucleotide phosphate - reduced <-> 8-methyl-3-hydroxy-nonanoyl-ACP + Nicotinamide adenine dinucleotide phosphate  (cytosol)
   Genes: WIG_RS16525

89. 8-methyl-nonanoyl-ACPmalonyl-[acyl-carrier-protein] C-acyltransferase (decarboxylating) (3OAS8M9), EC 2.3.1.41
   8-methyl-nonanoyl-ACP + proton + Malonyl-[acyl-carrier protein] -> 10-methyl-3-oxo-undecanoyl-ACP + acyl carrier protein + Carbon dioxide  (cytosol)
   Genes: WIG_RS16515 and WIG_RS16535

90. 10-methyl-3-oxo-undecanoyl-ACPNADP+ oxidoreductase (3OAR10M11), EC 1.1.1.100
   10-methyl-3-oxo-undecanoyl-ACP + proton + Nicotinamide adenine dinucleotide phosphate - reduced <-> 10-methyl-3-hydroxy-undecanoyl-ACP + Nicotinamide adenine dinucleotide phosphate  (cytosol)
   Genes: WIG_RS16525

91. beta-ketoacyl-ACP synthase (KAS14), EC 2.3.1.41
   Acetyl-ACP + proton + Malonyl-[acyl-carrier protein] -> acyl carrier protein + Acetoacetyl-ACP + Carbon dioxide  (cytosol)
   Genes: (WIG_RS16515 and WIG_RS16535) or WIG_RS10235

92. 3-oxoacyl-[acyl-carrier-protein] reductase (n-C4:0) (3OAR40), EC 1.1.1.100
   Acetoacetyl-ACP + proton + Nicotinamide adenine dinucleotide phosphate - reduced <-> (3R)-3-Hydroxyacyl-[acyl-carrier protein] + Nicotinamide adenine dinucleotide phosphate  (cytosol)
   Genes: WIG_RS16525

93. 3-hydroxyacyl-[acyl-carrier-protein] dehydratase (n-C4:0) (3HAD40), EC 4.2.1.59
   (3R)-3-Hydroxyacyl-[acyl-carrier protein] -> But-2-enoyl-[acyl-carrier protein] + Water  (cytosol)

94. enoyl-[acyl-carrier-protein] reductase (NADH) (n-C4:0) (EAR40x), EC 1.3.1.9
   But-2-enoyl-[acyl-carrier protein] + proton + Nicotinamide adenine dinucleotide - reduced -> Butyryl-ACP (n-C4:0ACP) + Nicotinamide adenine dinucleotide  (cytosol)
   Genes: WIG_RS15625

95. 12-methyl-trans-tridec-2-enoyl-ACPNAD+ oxidoreductase (A-specific) (EAR12M13x), EC 1.3.1.9
   12-methyl-trans-tridec-2-enoyl-ACP + proton + Nicotinamide adenine dinucleotide - reduced -> 12-methyl-tridecanoyl-ACP + Nicotinamide adenine dinucleotide  (cytosol)
   Genes: WIG_RS15625

96. 14-methyl-trans-pentadec-2-enoyl-ACPNAD+ oxidoreductase (A-specific) (EAR14M15x), EC 1.3.1.9
   14-methyl-trans-pentadec-2-enoyl-ACP + proton + Nicotinamide adenine dinucleotide - reduced -> 14-methyl-pentadecanoyl-ACP + Nicotinamide adenine dinucleotide  (cytosol)
   Genes: WIG_RS15625

97. 4-methyl-trans-pent-2-enoyl-ACPNAD+ oxidoreductase (A-specific) (EAR4M5x), EC 1.3.1.9
   4-methyl-trans-pent-2-enoyl-ACP + proton + Nicotinamide adenine dinucleotide - reduced -> 4-methyl-pentanoyl-ACP + Nicotinamide adenine dinucleotide  (cytosol)
   Genes: WIG_RS15625

98. 6-methyl-trans-hept-2-enoyl-ACPNAD+ oxidoreductase (A-specific) (EAR6M7x), EC 1.3.1.9
   6-methyl-trans-hept-2-enoyl-ACP + proton + Nicotinamide adenine dinucleotide - reduced -> 6-methyl-heptanoyl-ACP + Nicotinamide adenine dinucleotide  (cytosol)
   Genes: WIG_RS15625

99. 8-methyl-trans-non-2-enoyl-ACPNAD+ oxidoreductase (A-specific) (EAR8M9x), EC 1.3.1.9
   8-methyl-trans-non-2-enoyl-ACP + proton + Nicotinamide adenine dinucleotide - reduced -> 8-methyl-nonanoyl-ACP + Nicotinamide adenine dinucleotide  (cytosol)
   Genes: WIG_RS15625

100. 3-hydroxyacyl-CoA dehydratase (3-hydroxyisobutyryl-CoA) (ECOAH12), EC 4.2.1.17
   2-Methylprop-2-enoyl-CoA + Water -> (S)-3-Hydroxyisobutyryl-CoA  (cytosol)
   Genes: WIG_RS10150 or WIG_RS02960

101. 2-Methylprop-2-enoyl-CoA (2-Methylbut-2-enoyl-CoA) (ECOAH9), EC 4.2.1.17
   2-methylcrotonoyl-CoA(4-) + Water <-> (2S,3S)-3-hydroxy-2-methylbutanoyl-CoA(4-)  (cytosol)
   Genes: WIG_RS02960 or WIG_RS10150

102. 3-hydroxyacyl-CoA dehydrogenase (2-Methylacetoacetyl-CoA) (HACD9), EC 1.1.1.35
   (2S,3S)-3-hydroxy-2-methylbutanoyl-CoA(4-) + Nicotinamide adenine dinucleotide <-> 2-methylacetoacetyl-CoA(4-) + proton + Nicotinamide adenine dinucleotide - reduced  (cytosol)
   Genes: ((WIG_RS10150 or WIG_RS02960) and unknown gene) or (WIG_RS02960 or WIG_RS10150)

103. Fatty-Acid- Coenzyme A Ligase (Tetradecanoate) (FACOAL140i), EC 6.2.1.3
   ATP + Coenzyme A + tetradecanoate (n-C14:0) -> AMP + Diphosphate + Tetradecanoyl-CoA (n-C14:0CoA)  (cytosol)
   Genes: WIG_RS12720 or WP_001295492.1

104. C160 Fatty Acid Activation (FACOAL160i), EC 6.2.1.3
   ATP + Coenzyme A + Hexadecanoate (n-C16:0) -> AMP + Palmitoyl-CoA (n-C16:0CoA) + Diphosphate  (cytosol)
   Genes: WP_001295492.1 or WIG_RS12720

105. Fatty-Acid- Coenzyme A Ligase (Hexadecenoate) (FACOAL161)
   ATP + Coenzyme A + Hexadecenoate (n-C16:1) <-> AMP + Hexadecenoyl-CoA (n-C16:1CoA) + Diphosphate  (cytosol)
   Genes: WIG_RS12720 or WP_001295492.1

106. C180 Fatty Acid Activation (FACOAL180i), EC 6.2.1.3
   ATP + Coenzyme A + octadecanoate (n-C18:0) -> AMP + Diphosphate + Stearoyl-CoA (n-C18:0CoA)  (cytosol)
   Genes: WP_001295492.1 or WIG_RS12720

107. C181 Fatty Acid Activation (FACOAL181i), EC 6.2.1.3
   ATP + Coenzyme A + octadecenoate (n-C18:1) -> AMP + Octadecenoyl-CoA (n-C18:1CoA) + Diphosphate  (cytosol)
   Genes: WIG_RS12720 or WP_001295492.1

108. fatty-acid--CoA ligase (ANTEISO15) (FACOALAI15), EC 6.2.1.3
   ATP + Coenzyme A + Fatty acid (Anteiso-C15:0) <-> fa4coa,Anteiso-C15:0 CoA Anteisopentadecanoyl-CoA + AMP + Diphosphate  (cytosol)
   Genes: WIG_RS12720 or WP_001295492.1

109. fatty-acid--CoA ligase (ANTEISO17) (FACOALAI17), EC 6.2.1.3
   ATP + Coenzyme A + Fatty acid (Anteiso-C17:0) <-> fa12coa,Anteiso-C17:0 CoA Anteisoheptadecanoyl-CoA + AMP + Diphosphate  (cytosol)
   Genes: WP_001295492.1 or WIG_RS12720

110. fatty-acid--CoA ligase (ISO14) (FACOALI14), EC 6.2.1.3
   ATP + Coenzyme A + Fatty acid (Iso-C14:0) <-> AMP + fa1coa,Iso-C14:0 CoA Isotetradecanoyl-CoA + Diphosphate  (cytosol)
   Genes: WIG_RS12720 or WP_001295492.1

111. fatty-acid--CoA ligase (ISO15) (FACOALI15), EC 6.2.1.3
   ATP + Coenzyme A + Fatty acid (Iso-C15:0) <-> AMP + fa3coa,Iso-C15:0 CoA Isopentadecanoyl-CoA + Diphosphate  (cytosol)
   Genes: WP_001295492.1 or WIG_RS12720

112. fatty-acid--CoA ligase (ISO16) (FACOALI16), EC 6.2.1.3
   ATP + Coenzyme A + Fatty acid (iso-C16:0) <-> AMP + fa6coa,Iso-C16:0 CoA Isohexadecanoyl-CoA + Diphosphate  (cytosol)
   Genes: WP_001295492.1 or WIG_RS12720

113. fatty-acid--CoA ligase (ISO17) (FACOALI17), EC 6.2.1.3
   ATP + Coenzyme A + Fatty acid (Iso-C17:0) <-> AMP + fa11coa, Iso-C17:0 CoA Isoheptadecanoyl-CoA + Diphosphate  (cytosol)
   Genes: WP_001295492.1 or WIG_RS12720

114. 3-hydroxyacyl-CoA dehydrogenase (acetoacetyl-CoA) (HACD1), EC 1.1.1.35
   Acetoacetyl-CoA + proton + Nicotinamide adenine dinucleotide - reduced <-> (S)-3-hydroxybutanoyl-CoA(4-) + Nicotinamide adenine dinucleotide  (cytosol)
   Genes: (unknown gene and (WIG_RS02960 or WIG_RS10150)) or (WIG_RS02960 or WIG_RS10150)

115. 3-hydroxyacyl-CoA dehydratase (3-hydroxybutanoyl-CoA) (ECOAH1), EC 4.2.1.17
   (S)-3-hydroxybutanoyl-CoA(4-) <-> crotonoyl-CoA(4-) + Water  (cytosol)
   Genes: WIG_RS02960 or WIG_RS10150

116. 3-hydroxyacyl-CoA dehydrogenase (3-oxohexanoyl-CoA) (HACD2), EC 1.1.1.35
   3-Oxohexanoyl-CoA + proton + Nicotinamide adenine dinucleotide - reduced <-> (S)-3-Hydroxyhexanoyl-CoA + Nicotinamide adenine dinucleotide  (cytosol)
   Genes: ((WIG_RS02960 or WIG_RS10150) and unknown gene) or (WIG_RS10150 or WIG_RS02960)

117. 3-hydroxyacyl-CoA dehydrogenase (3-oxooctanoyl-CoA) (HACD3), EC 1.1.1.35
   3-Oxooctanoyl-CoA + proton + Nicotinamide adenine dinucleotide - reduced <-> (S)-3-Hydroxyoctanoyl-CoA + Nicotinamide adenine dinucleotide  (cytosol)
   Genes: ((WIG_RS02960 or WIG_RS10150) and unknown gene) or (WIG_RS02960 or WIG_RS10150)

118. 3-hydroxyacyl-CoA dehydratase (3-hydroxyoctanoyl-CoA) (ECOAH3), EC 4.2.1.17
   (S)-3-Hydroxyoctanoyl-CoA <-> Water + trans-Oct-2-enoyl-CoA  (cytosol)
   Genes: WIG_RS10150 or WIG_RS02960

119. 3-hydroxyacyl-CoA dehydrogenase (3-oxodecanoyl-CoA) (HACD4), EC 1.1.1.35
   3-Oxodecanoyl-CoA + proton + Nicotinamide adenine dinucleotide - reduced <-> (S)-3-Hydroxydecanoyl-CoA + Nicotinamide adenine dinucleotide  (cytosol)
   Genes: ((WIG_RS02960 or WIG_RS10150) and unknown gene) or (WIG_RS02960 or WIG_RS10150)

120. 3-hydroxyacyl-CoA dehydratase (3-hydroxydecanoyl-CoA) (ECOAH4), EC 4.2.1.17
   (S)-3-Hydroxydecanoyl-CoA <-> trans-Dec-2-enoyl-CoA + Water  (cytosol)
   Genes: WIG_RS02960 or WIG_RS10150

121. 3-hydroxyacyl-CoA dehydrogenase (3-oxododecanoyl-CoA) (HACD5), EC 1.1.1.35
   3-Oxododecanoyl-CoA + proton + Nicotinamide adenine dinucleotide - reduced <-> (S)-3-Hydroxydodecanoyl-CoA + Nicotinamide adenine dinucleotide  (cytosol)
   Genes: ((WIG_RS10150 or WIG_RS02960) and unknown gene) or (WIG_RS02960 or WIG_RS10150)

122. 3-hydroxyacyl-CoA dehydratase (3-hydroxydodecanoyl-CoA) (ECOAH5), EC 4.2.1.17
   (S)-3-Hydroxydodecanoyl-CoA <-> trans-Dodec-2-enoyl-CoA + Water  (cytosol)
   Genes: WIG_RS02960 or WIG_RS10150

123. 3-hydroxyacyl-CoA dehydrogenase (3-oxotetradecanoyl-CoA) (HACD6), EC 1.1.1.35
   3-Oxotetradecanoyl-CoA + proton + Nicotinamide adenine dinucleotide - reduced <-> (S)-3-Hydroxytetradecanoyl-CoA + Nicotinamide adenine dinucleotide  (cytosol)
   Genes: (unknown gene and (WIG_RS10150 or WIG_RS02960)) or (WIG_RS10150 or WIG_RS02960)

124. 3-hydroxyacyl-CoA dehydratase (3-hydroxytetradecanoyl-CoA) (ECOAH6), EC 4.2.1.17
   (S)-3-Hydroxytetradecanoyl-CoA <-> Water + trans-Tetradec-2-enoyl-CoA  (cytosol)
   Genes: WIG_RS10150 or WIG_RS02960

125. 3-hydroxyacyl-CoA dehydrogenase (3-oxohexadecanoyl-CoA) (HACD7), EC 1.1.1.35
   3-oxopalmitoyl-CoA(4-) + proton + Nicotinamide adenine dinucleotide - reduced <-> (S)-3-Hydroxyhexadecanoyl-CoA + Nicotinamide adenine dinucleotide  (cytosol)
   Genes: ((WIG_RS02960 or WIG_RS10150) and unknown gene) or (WIG_RS10150 or WIG_RS02960)

126. 3-hydroxyacyl-CoA dehydratase (3-hydroxyhexadecanoyl-CoA) (ECOAH7), EC 4.2.1.17
   (S)-3-Hydroxyhexadecanoyl-CoA <-> Water + trans-Hexadec-2-enoyl-CoA  (cytosol)
   Genes: WIG_RS02960 or WIG_RS10150

127. 3-hydroxyadipyl-CoA dehydrogenase (NADH) (HADPCOADH3), EC 1.1.1.35
   (3S)-3-Hydroxyadipyl-CoA + Nicotinamide adenine dinucleotide -> proton + Nicotinamide adenine dinucleotide - reduced + 3-Oxoadipyl-CoA  (cytosol)
   Genes: (unknown gene and (WIG_RS02960 or WIG_RS10150)) or (WIG_RS02960 or WIG_RS10150)

128. Palmitoyl Coenzyme A Hydrolase (RE0578C)
   docosanoylcoa + Water <-> Coenzyme A + Behenic acid + proton  (cytosol)
   Genes: WP_001612479.1 or WIG_RS11030 or WIG_RS20170

129. Palmitoyl Coenzyme A Hydrolase (RE0579C), EC 3.1.2.2
   Water + tetracosanoyl-CoA (n-C24:0CoA) <-> Coenzyme A + proton + lignocerate  (cytosol)
   Genes: WP_001612479.1 or WIG_RS11030 or WIG_RS20170

130. RE3237 (RE3237C)
   Water + nervonyl coenzyme A <-> Coenzyme A + proton + nervonate  (cytosol)
   Genes: WP_001612479.1 or WIG_RS20170 or WIG_RS11030

131. RE3238 (RE3238C)
   11-cis-eicosenoyl-CoA + Water <-> Eicosenoic acid + Coenzyme A + proton  (cytosol)
   Genes: WP_001612479.1 or WIG_RS20170 or WIG_RS11030

132. RE3239 (RE3239C)
   cis-13-docosenoyl-CoA + Water <-> Coenzyme A + docosenoic acid (C22:1) + proton  (cytosol)
   Genes: WIG_RS11030 or WIG_RS20170 or WP_001612479.1